Flavonoid, isoflavonoid, and polyphenol metabolism in Escherichia coli 95 1288
Subsystem of AGORA2 Escherichia coli 95 1288, a genome-scale metabolic model of Escherichia coli 95 1288, version 2.01. It holds 24 reactions and 21 genes.

reaction | equation | compartment | EC | gene rule | PMID
AMZMT: S-Adenosyl-L-methionine:zymosterol C-methyltransferase | S-Adenosyl-L-methionine + zymosterol <=> S-Adenosyl-L-homocysteine + Fecosterol + H+ | cytosol | - | WP_000816232.1 or BE14_RS08585 | -
CARTNLMT: S-Adenosyl-L-methionine: Cycloartenol Methyltransferase | S-Adenosyl-L-methionine + Cycloartenol <=> 24-Methylenecycloartanol + S-Adenosyl-L-homocysteine + H+ | cytosol | - | BE14_RS08585 or WP_000816232.1 | -
CCLYSMT: S-Adenosyl-L-methionine:cytochrome-c-L-lysine N6-methyltransferase | Protein N6,N6-dimethyl-L-lysine + S-Adenosyl-L-methionine <=> Protein N6,N6,N6-trimethyl-L-lysine + S-Adenosyl-L-homocysteine | cytosol | - | BE14_RS11265 | -
CLYSMT: S-Adenosyl-L-methionine:calmodulin-L-lysine N6-methyltransferase | S-Adenosyl-L-methionine + Calmodulin L-lysine <=> S-Adenosyl-L-homocysteine + Calmodulin N6-methyl-L-lysine + H+ | cytosol | - | BE14_RS11265 | -
MDHHTMT: S-adenosyl-L-methionine:16-methoxy-2,3-dihydro-3-hydroxytabersonine N-methyltransferase | 16-Methoxy-2,3-dihydro-3-hydroxytabersonine + S-Adenosyl-L-methionine <=> S-Adenosyl-L-homocysteine + Deacetoxyvindoline + H+ | cytosol | - | WP_000805473.1 or BE14_RS23575 | -
SMTHFMT: S-Adenosyl-L-methionine:5,7,4-trihydroxyflavone 4-O-methyltransferase | S-Adenosyl-L-methionine + Apigenin <=> Acacetin + S-Adenosyl-L-homocysteine + H+ | cytosol | - | BE14_RS14490 or WP_000098902.1 | -
HCCOAHCLT: hydroxycinnamoyl-CoA:anthocyanidin 3,5-diglucoside 5-O-glucoside-6-O-hydroxycinnamoyltransferase | Caffeoyl-CoA + Pelargonidin 3,5-di-beta-D-glucoside <=> CoA + H+ + Pelargonidin 3-glucoside 5-caffeoylglucoside | cytosol | - | BE14_RS04080 | -
HCCOAHCMLT: hydroxycinnamoyl-CoA:anthocyanidin 3,5-diglucoside 5-O-glucoside-6-O-hydroxycinnamoyltransferase | Caffeoyl-CoA + Delphinidin 3,5-diglucoside <=> CoA + Delphinidin 3-glucoside 5-caffoyl-glucoside + H+ | cytosol | - | BE14_RS04080 | -
HCCOAHCT: hydroxycinnamoyl-CoA:anthocyanidin 3,5-diglucoside 5-O-glucoside-6-O-hydroxycinnamoyltransferase | 4-coumaroyl-CoA(4-) + Pelargonidin 3,5-di-beta-D-glucoside <=> Pelargonidin 3-O-beta-D-glucoside 5-O-(6-coumaroyl-beta-D-glucoside) + CoA | cytosol | - | BE14_RS04080 | -
HCLCOAHCT: hydroxycinnamoyl-CoA:anthocyanidin 3,5-diglucoside 5-O-glucoside-6-O-hydroxycinnamoyltransferase | 4-coumaroyl-CoA(4-) + Delphinidin 3,5-diglucoside <=> Delphinidin 3-O-beta-D-glucoside 5-O-(6-coumaroyl-beta-D-glucoside) + CoA | cytosol | - | BE14_RS04080 | -
HCMLCOAHCLT: hydroxycinnamoyl-CoA:anthocyanidin 3,5-diglucoside 5-O-glucoside-6-O-hydroxycinnamoyltransferase | Caffeoyl-CoA + Cyanin <=> Cyanidin 3-glucoside 5-caffeoylglucoside + CoA + H+ | cytosol | - | BE14_RS04080 | -
HCMLCOAHCT: hydroxycinnamoyl-CoA:anthocyanidin 3,5-diglucoside 5-O-glucoside-6-O-hydroxycinnamoyltransferase | 4-coumaroyl-CoA(4-) + Cyanin <=> Cyanidin 3-O-beta-D-glucoside 5-O-(6-coumaroyl-beta-D-glucoside) + CoA | cytosol | - | BE14_RS04080 | -
KVTNHHL: Kievitone-hydrate hydro-lyase | Kievitone hydrate <=> H2O + Kievitone | cytosol | - | BE14_RS16380 | -
MBFRLAAH: 4-Methylumbelliferyl-acetate acylhydrolase | 4-Methylumbelliferyl acetate + H2O <=> Acetate + H+ + Hymecromone | cytosol | - | BE14_RS21725 or WP_000801803.1 | -
MCOAMT: Malonyl-CoA:anthranilate N-malonyltransferase | anthranilate + Malonyl-CoA <=> CoA + N-Malonylanthranilate | cytosol | - | BE14_RS23430 or WP_001186649.1 | -
MNDLTOR: (R)-mandelate:NAD+ 2-oxidoreductase | NAD+ + (R)-Mandelate <=> Benzoylformate + H+ + NADH | cytosol | - | BE14_RS05940 or WP_000799956.1 | -
OCL: Orsellinate carboxy-lyase | H+ + Orsellinate <=> CO2 + Orcinol | cytosol | - | WP_000863205.1 | -
QRCTNOR: quercetin:oxygen 2,3-oxidoreductase (decyclizing) | O2 + Quercetin <=> 2-Protocatechoylphloroglucinolcarboxylate + carbon monoxide | cytosol | - | WP_000639806.1 | -
RCTRNLOR: (R)-(+)-Citronellal:NAD+ Oxidoreductase | H2O + NAD+ + (R)-(+)-Citronellal <=> Citronellate + 2 H+ + NADH | cytosol | - | BE14_RS05940 or WP_000799956.1 | -
SCTRNLOR: (S)-(-)-Citronellal:NAD+ Oxidoreductase | H2O + NAD+ + (S)-3,7-Dimethyloct-6-enal <=> Citronellate + 2 H+ + NADH | cytosol | - | WP_000799956.1 or BE14_RS05940 | -
TMCOR: thiomorpholine-3-carboxylate:NADP+ 5,6-oxidoreductase | NADP+ + Thiomorpholine 3-carboxylate <=> 3,4-Dehydrothiomorpholine-3-carboxylate + H+ + NADPH | cytosol | - | BE14_RS19505 or WP_001028088.1 | -
TMRPNCOR: thiomorpholine-3-carboxylate:NAD+ 5,6-oxidoreductase | NAD+ + Thiomorpholine 3-carboxylate <=> 3,4-Dehydrothiomorpholine-3-carboxylate + H+ + NADH | cytosol | - | WP_001028088.1 or BE14_RS19505 | -
VXNTHNNI: violaxanthin-neoxanthin isomerase (epoxide-opening) | Violaxanthin <=> Neoxanthin | cytosol | - | BE14_RS11910 or BE14_RS00685 | -
VXTHNNXI: violaxanthin-neoxanthin isomerase (epoxide-opening) | 9-cis-Neoxanthin <=> 9-cis-Violaxanthin | cytosol | - | BE14_RS11910 or BE14_RS00685 | -

Genes: WP_000816232.1, BE14_RS08585, BE14_RS11265, BE14_RS04080, BE14_RS16380, BE14_RS21725, WP_000801803.1, BE14_RS23430, WP_001186649.1, WP_000805473.1, BE14_RS23575, BE14_RS05940, WP_000799956.1, WP_000863205.1, WP_000639806.1, BE14_RS14490, WP_000098902.1, BE14_RS19505, WP_001028088.1, BE14_RS11910, BE14_RS00685